Enterobacter-Hormaechei (paromita98/RECONSTRUCTION-OF-GENOME-SCALE-METABOLIC-MODEL): cobalamin salvage (eukaryotic)
Organism: Enterobacter hormaechei
5 reactions and 2 genes.

1. ATP:cob(I)yrinic acid-a,c-diamide Cobeta-adenosyltransferase (rxn03535_c0), EC 2.5.1.17
   ATP + Cob(I)yrinate diamide <=> Triphosphate + Adenosyl cobyrinate diamide  (cytosol)
   Genes: NZ_CP035385_1_2619784_2620371

2. ATP:cobinamide Cobeta-adenosyltransferase (rxn05029_c0), EC 2.5.1.17
   ATP + Cobinamide <=> Triphosphate + Adenosyl cobinamide  (cytosol)
   Genes: NZ_CP035385_1_2619784_2620371

3. ATP:cob(I)alamin Co-beta-adenosyltransferase (rxn08194_c0), EC 2.5.1.17
   ATP + Cbl <=> Triphosphate + Calomide  (cytosol)
   Genes: NZ_CP035385_1_2619784_2620371

4. [methionine (rxn06872_c0), EC 1.16.1.8, 2.1.1.135
   NADP + 2 S-Adenosyl-homocysteine + 2 [Methionine synthase]-methylcob(I)alamin => H+ + NADPH + 2 S-Adenosyl-L-methionine + 2 [Methionine synthase]-cob(I)alamin  (cytosol)
   Genes: NZ_CP035385_1_3704516_3702714

5. cob(I)alamin adenosyltransferase (rxn10091_c0), EC 2.5.1.17
   H2O + ATP + Cbl => PPi + Phosphate + H+ + Calomide  (cytosol)
   Genes: NZ_CP035385_1_2619784_2620371